53345.74 (emmamglass/PATHGENN): Phenylalanine metabolism
Organism: Enterococcus durans
12 reactions and 16 genes.
The model file names no subsystems; reactions are grouped by the subsystem or pathway that their identifiers have in BiGG, VMH, KEGG or MetaCyc, so a group may be only a fragment of its pathway.
Identifiers like salv:SALWKB2_0327 are KEGG genes, often of other species, which seem to stand in for this genome's matching genes.

reaction | equation | compartment | EC | gene rule | PMID
rxn01037_c: N-Benzoylglycine amidohydrolase | Hippurate + H2O <=> Benzoate + Glycine | cytosol | 3.5.1.32 | salv:SALWKB2_0327 | -
rxn33688_c: Caffeoyl-CoA O-methyltransferase | Caffeoyl-CoA + S-Adenosyl-L-methionine <=> Feruloyl-CoA + S-Adenosyl-homocysteine + H+ | cytosol | 2.1.1.104 | bbd:Belba_1861 | -
rxn37816_c: 2,3-Dehydroadipyl-Coa Hydratase | (3S)-3-Hydroxyadipyl-CoA <=> 5-Carboxy-2-pentenoyl-CoA + H2O | cytosol | 4.2.1.17 | dex:HWD60_13890 | -
rxn32389_c: 2-phenylacetamide amidohydrolase | 2-Phenylacetamide + H2O + H+ <=> PACT + NH3 | cytosol | 3.5.1.4 | edu:LIU_08355 or lagg:B0E33_10030 | -
rxn30045_c: Phenylacetate-Coa Ligase | ATP + CoA + PACT => Phenylacetyl-CoA + PPi + AMP + 2 H+ | cytosol | 6.2.1.30 | dalk:DSCA_28400 or dov:DSCO28_35770 or dba:Dbac_1405 | -
rxn16679_c: Phenylacetyl-Coa:Oxygen Oxidoreductase (1,2-Epoxidizing) | NADPH + O2 + H+ + Phenylacetyl-CoA => 2-(1,2-Epoxy-1,2-dihydrophenyl)acetyl-CoA + H2O + NADP | cytosol | 1.14.13.149 | pof:GS400_12190 | -
rxn32711_c: Acetaldehyde Dehydrogenase (Acetylating) | NAD + CoA + Acetaldehyde <=> NADH + Acetyl-CoA + H+ | cytosol | 1.2.1.10 | edu:LIU_00250 or npu:Npun_F2137 | -
rxn01893_c: 2-oxopent-4-enoate hydratase | Oxopent-4-enoate + H2O <=> 4-Hydroxy-2-oxovalerate | cytosol | 4.2.1.80 | ebw:BWG_0239 | -
rxn04598_c: trans-Cinnamate,NADH:oxygen oxidoreductase (2,3-hydroxylating) | (E)-Cinnamate + NADH + O2 + H+ => cis-3-(3-Carboxyethenyl)-3,5-cyclohexadiene-1,2-diol + NAD | cytosol | 1.14.12.19 | eol:Emtol_3253 | -
rxn04597_c: 3-phenylpropanoate,NADH:oxygen oxidoreductase (2,3-hydroxylating) | Phenylpropanoate + NADH + O2 + H+ => cis-3-(3-carboxyethyl)-3,5-cyclohexadiene-1,2-diol + NAD | cytosol | 1.14.12.19 | eol:Emtol_3253 | -
rxn38254_c: Phenylalanine Transaminase | L-Glutamate + Phenylpyruvate <=> 2-Oxoglutarate + L-Phenylalanine | cytosol | 2.6.1.1, 2.6.1.5, 2.6.1.57 | pfu:PF0522 or mdv:C5Q96_00430 | -
rxn01156_c: D-Phenylalanine:2-oxoglutarate aminotransferase | D-Phenylalanine + 2-Oxoglutarate <=> Phenylpyruvate + D-Glutamate | cytosol | 2.6.1.21 | edu:LIU_07270 | -

Genes: salv:SALWKB2_0327, bbd:Belba_1861, dex:HWD60_13890, edu:LIU_08355, lagg:B0E33_10030, dalk:DSCA_28400, dov:DSCO28_35770, dba:Dbac_1405, edu:LIU_00250, npu:Npun_F2137, pof:GS400_12190, ebw:BWG_0239, pfu:PF0522, mdv:C5Q96_00430, eol:Emtol_3253, edu:LIU_07270